AGORA2 Acinetobacter baumannii TCDC AB0715: Purine synthesis
Organism: Acinetobacter baumannii TCDC AB0715
12 reactions and 11 genes.

1. adenylsuccinate lyase (ADSL1r), EC 4.3.2.2
   N6-(1,2-Dicarboxyethyl)-AMP <-> AMP + Fumarate  (cytosol)
   Genes: Acinetobacter_baumannii_TCDC_AB0715__.RAST.CDS.3028

2. adenylosuccinate lyase (ADSL2r), EC 4.3.2.2
   (S)-2-[5-Amino-1-(5-phospho-D-ribosyl)imidazole-4-carboxamido]succinate <-> 5-Amino-1-(5-Phospho-D-ribosyl)imidazole-4-carboxamide + Fumarate  (cytosol)
   Genes: Acinetobacter_baumannii_TCDC_AB0715__.RAST.CDS.3028

3. Phosphoribosylaminoimidazolecarboxamide Formyltransferase (AICART), EC 2.1.2.3
   10-Formyltetrahydrofolate + 5-Amino-1-(5-Phospho-D-ribosyl)imidazole-4-carboxamide <-> 5-Formamido-1-(5-phospho-D-ribosyl)imidazole-4-carboxamide + 5,6,7,8-Tetrahydrofolate  (cytosol)
   Genes: 980514.3.2657_12.peg

4. IMP Cyclohydrolase (IMPC), EC 2.1.2.3, 3.5.4.10
   H2O + IMP <-> 5-Formamido-1-(5-phospho-D-ribosyl)imidazole-4-carboxamide  (cytosol)
   Genes: 980514.3.2657_12.peg

5. Glutamine Phosphoribosyldiphosphate Amidotransferase (GLUPRT), EC 2.4.2.14
   L-glutamine + H2O + 5-Phospho-alpha-D-ribose 1-diphosphate -> L-glutamate + Diphosphate + 5-Phospho-beta-D-ribosylamine  (cytosol)
   Genes: 980514.3.2723.peg

6. phosphoribosylglycinamide synthetase (PRAGS), EC 6.3.4.13
   ATP + Glycine + 5-Phospho-beta-D-ribosylamine -> ADP + N1-(5-Phospho-D-ribosyl)glycinamide + H+ + phosphate  (cytosol)
   Genes: 980514.3.2658.peg

7. phosphoribosylglycinamide formyltransferase, irreversible (GARFTi), EC 2.1.2.2
   10-Formyltetrahydrofolate + N1-(5-Phospho-D-ribosyl)glycinamide -> N2-Formyl-N1-(5-phospho-D-ribosyl)glycinamide + H+ + 5,6,7,8-Tetrahydrofolate  (cytosol)
   Genes: 980514.3.1724_4.peg or 980514.3.3162_3.peg

8. Phosphoribosylformylglycinamidine Synthase (PRFGS), EC 6.3.5.3
   ATP + N2-Formyl-N1-(5-phospho-D-ribosyl)glycinamide + L-glutamine + H2O -> ADP + 2-(Formamido)-N1-(5-phospho-D-ribosyl)acetamidine + L-glutamate + H+ + phosphate  (cytosol)
   Genes: 980514.3.3088_5_6.peg or 980514.3.3088_5_6.peg

9. phosphoribosylaminoimidazole synthase (PRAIS), EC 6.3.3.1
   ATP + 2-(Formamido)-N1-(5-phospho-D-ribosyl)acetamidine -> ADP + 5-amino-1-(5-phospho-D-ribosyl)imidazole + 2 H+ + phosphate  (cytosol)
   Genes: 980514.3.3161_8.peg

10. Phosphoribosylaminoimidazole carboxylase (AIRC4), EC 4.1.1.21
   5-amino-1-(5-phospho-D-ribosyl)imidazole + ATP + Bicarbonate -> 5-amino-1-(5-phospho-D-ribosyl)imidazole-4-carboxylate + ADP + H+ + phosphate  (cytosol)
   Genes: 980514.3.35_9.peg

11. phosphoribosylaminoimidazolesuccinocarboxamide synthase (PRASCSi), EC 6.3.2.6
   5-amino-1-(5-phospho-D-ribosyl)imidazole-4-carboxylate + L-aspartate + ATP -> (S)-2-[5-Amino-1-(5-phospho-D-ribosyl)imidazole-4-carboxamido]succinate + ADP + H+ + phosphate  (cytosol)
   Genes: 980514.3.3941_10.peg

12. GAR transformylase-T (GART), EC 2.1.2.-
   ATP + Formate + N1-(5-Phospho-D-ribosyl)glycinamide -> ADP + N2-Formyl-N1-(5-phospho-D-ribosyl)glycinamide + H+ + phosphate  (cytosol)
   Genes: Acinetobacter_baumannii_TCDC_AB0715__.RAST.CDS.1755